Glycerolipid metabolism in Blautia hydrogenotrophica DSM 10507
Subsystem of EMBL GEMs Blautia hydrogenotrophica DSM 10507, a genome-scale metabolic model of Blautia hydrogenotrophica DSM 10507. It holds 3 reactions and 3 genes.
The model file names no subsystems; reactions are grouped by the subsystem or pathway that their identifiers have in BiGG, VMH, KEGG or MetaCyc, so a group may be only a fragment of its pathway.

1. Alcohol dehydrogenase  glycerol  NADP, EC 1.1.1.72
   D-Glyceraldehyde + H+ + NADPH → Glycerol + NADP+  (cytosol)
   Genes: BLHYD_RS16990 [WP_040350907_1]

2. Dihydroxyacetone kinase, EC 2.7.1.29
   ATP + Dihydroxyacetone → ADP + Dihydroxyacetone phosphate + H+  (cytosol)
   Genes: WP_005944566.1

3. D-Glyceraldehyde dehydrogenase, EC 1.2.1.3
   D-Glyceraldehyde + H2O + NAD+ → (R)-Glycerate + 2 H+ + NADH  (cytosol)
   Genes: BLHYD_RS05480 [WP_005949777_1]

Genes: BLHYD_RS16990, WP_005944566.1, BLHYD_RS05480